2-methylcitrate cycle I in Pseudomonas putida KT2440
Subsystem of Generated from BioCyc Pathway/Genome Database (SystemsBioinformatics/pub-data), a genome-scale metabolic model of Pseudomonas putida KT2440. It holds 5 reactions and 5 genes.
The model file names no subsystems; reactions are grouped by the subsystem or pathway that their identifiers have in BiGG, VMH, KEGG or MetaCyc, so a group may be only a fragment of its pathway.

1. Propanoate:CoA ligase (AMP-forming), EC 6.2.1.17
   propanoate + ATP + CoA -> propanoyl-CoA + AMP + diphosphate  (CCO-CYTOSOL)
   Genes: PP_2351
   Note: BIOCYC: PROPIONATE--COA-LIGASE-RXN

2. 2-METHYLCITRATE-SYNTHASE-RXN, EC 2.3.3.5
   propanoyl-CoA + oxaloacetate + H2O -> (2S,3S)-2-methylcitrate + CoA + H+  (CCO-CYTOSOL)
   Genes: PP_2335
   Note: BIOCYC: 2-METHYLCITRATE-SYNTHASE-RXN

3. 2-METHYLCITRATE-DEHYDRATASE-RXN, EC 4.2.1.79
   (2S,3S)-2-methylcitrate -> cis-2-methylaconitate + H2O  (CCO-CYTOSOL)
   Genes: PP_2338
   Note: BIOCYC: 2-METHYLCITRATE-DEHYDRATASE-RXN

4. 4.2.1.99-RXN
   cis-2-methylaconitate + H2O -> (2R,3S)-2-methylisocitrate  (CCO-CYTOSOL)
   Genes: PP_2339
   Note: BIOCYC: 4.2.1.99-RXN

5. (2S,3R)-3-Hydroxybutane-1,2,3-tricarboxylate pyruvate-lyase, EC 4.1.3.30
   (2R,3S)-2-methylisocitrate -> succinate + pyruvate  (CCO-CYTOSOL)
   Genes: PP_2334
   Note: BIOCYC: METHYLISOCITRATE-LYASE-RXN

Genes: PP_2351, PP_2339, PP_2338, PP_2335, PP_2334